One subsystem of AGORA2 Staphylococcus aureus M1229, a genome-scale metabolic model of Staphylococcus aureus M1229, version 2.01: 8 reactions and 8 genes.

- L-alanine + H2O + NAD+ → H+ + NADH + Ammonium + Pyruvate in the cytosol. L-alanine dehydrogenase (EC 1.4.1.1), encoded by 1158478.3.532.peg or 1158478.3.799.peg.
- L-alanine ⇌ D-alanine in the cytosol. Alanine Racemase (EC 5.1.1.1), encoded by 1158478.3.1167.peg.
- 2 D-alanine + ATP → ADP + D-Alanyl-D-alanine + H+ + phosphate in the cytosol. D-alanine--D-alanine ligase (EC 6.3.2.4), no gene assigned.
- N(omega)-(L-Arginino)succinate ⇌ L-arginine + Fumarate in the cytosol. Argininosuccinate Lyase (EC 4.3.2.1), encoded by 1158478.3.1016_25.peg or 1158478.3.48_26.peg.
- L-aspartate + ATP + L-citrulline → AMP + N(omega)-(L-Arginino)succinate + H+ + Diphosphate in the cytosol. Argininosuccinate Synthase (EC 6.3.4.5), encoded by 1158478.3.49_23.peg.
- L-aspartate + ATP + L-glutamine + H2O → AMP + L-asparagine + L-glutamate + H+ + Diphosphate in the cytosol. Asparagine Synthase (Glutamine-Hydrolysing) (EC 6.3.5.4), no gene assigned.
- L-asparagine + H2O → L-aspartate + Ammonium in the cytosol. L-Asparagine Amidohydrolase / Cyanoamino Acid Metabolism / Nitrogen Metabolism Ec:3.5.1.1 Ec:3.5.1.38, encoded by 1158478.3.570_15.peg.
- 2-Oxoglutarate + L-aspartate ⇌ L-glutamate + Oxaloacetate in the cytosol. Aspartate Transaminase (EC 2.6.1.1), encoded by 1158478.3.1045.peg.

Genes: 1158478.3.532.peg, 1158478.3.799.peg, 1158478.3.1167.peg, 1158478.3.1016_25.peg, 1158478.3.48_26.peg, 1158478.3.49_23.peg, 1158478.3.1045.peg, 1158478.3.570_15.peg

Subsystem: Alanine and aspartate metabolism